2775506928_genes (wtscott31/megasphaera-mjr8396c-gem): glycine betaine degradation I
Organism: an organism or community that the file does not name
6 reactions and 1 gene.

- H2O + 2-iminiopropanoate → Pyruvate + NH3 in the cytosol. 2-iminopropanoate deaminase (EC 3.5.99.10), no gene assigned.
- L-Serine → Pyruvate + NH3 in the cytosol. L-serine ammonia-lyase (EC 4.3.1.19), encoded by 2776383357.
- L-Serine ⇌ H2O + Dehydroalanine in the cytosol. L-Serine hydro-lyase (deaminating) (EC 4.3.1.17), encoded by 2776383357.
- H2O + Dehydroalanine → Pyruvate + NH3 in the cytosol. 2-Aminoacrylate aminohydrolase (EC 4.3.1.17), encoded by 2776383357.
- H2O + Glycine + 5-10-Methylenetetrahydrofolate ⇌ L-Serine + Tetrahydrofolate in the cytosol. 5,10-Methylenetetrahydrofolate:glycine hydroxymethyltransferase (EC 2.1.2.1), no gene assigned.
- L-Serine + H4MPT → H2O + Glycine + 5,10-Methylenetetrahydromethanopterin in the cytosol. 5,10-methylenetetrahydromethanopterin:glycine hydroxymethyltransferase (EC 2.1.2.1), no gene assigned. Closed in the default model.